One subsystem of Path2Models BMID000000141404, a genome-scale metabolic model of Helicobacter pylori (strain B8): 2 reactions and 2 genes.
The model assigns no subsystems; reactions are grouped by the KEGG pathway of their KEGG reaction, so a group may be only a fragment of its pathway. Arrows are two-way because the pipeline did not curate directions.

reaction | equation | compartment | EC | gene rule | PMID
ATP:D-glucose 6-phosphotransferase | H(+) + beta-D-glucose 6-phosphate(2-) + ADP <-> ATP + D-glucopyranose | intracellular | 2.7.1.1, 2.7.1.2 | HPB8_401 | -
FMNH2:NADP+ oxidoreductase | 2 H(+) + flavin mononucleotide + NADPH <-> FMNH2 + NADP(+) | intracellular | 1.5.1.-, 1.5.1.29, 1.5.1.38, 1.5.1.39 | MetaCyc_GJAE_865_MONOMER | -

Subsystem: Butirosin and neomycin biosynthesis